p-thermo_repair (HaijiaoShi/BIM): 00760 - Nicotinate and nicotinamide metabolism
Organism: an organism or community that the file does not name
40 reactions and 20 genes.

reaction | equation | compartment | EC | gene rule | PMID
NAD+ phosphohydrolase | H2O + NAD+ → AMP + H+ + Nicotinamide | cytosol | 3.6.1.22, 3.6.1.9 | RTMO03749 | -
ATP:nicotinamide-nucleotide adenylyltransferase | ATP + Nicotinamide → NAD+ + Pyrophosphate | cytosol | 2.7.7.1 | RTMO04916 | -
nicotinamide ribonucleotide phosphohydrolase | H2O + Nicotinamide → H+ + Orthophosphate + N-Ribosylnicotinamide | cytosol | 3.1.3.5, 3.1.3.- | RTMO03070 or RTMO02081 | -
N-Ribosylnicotinamide:orthophosphate ribosyltransferase | Orthophosphate + N-Ribosylnicotinamide ⇌ Niacinamide + Ribose 1-phosphate | cytosol | 2.4.2.1 | RTMO00732 or RTMO01098 | -
Nicotinamide amidohydrolase | H2O + Niacinamide → Nicotinate + Ammonium | cytosol | 3.5.1.19 | RTMO04409 | -
5-phospho-alpha-D-ribose 1-diphosphate:nicotinate ligase (ADP, diphosphate-forming) | ATP + H2O + Nicotinate + 5-Phospho-alpha-D-ribose 1-diphosphate → ADP + H+ + Nicotinate ribonucleotide + Orthophosphate + Pyrophosphate | cytosol | 6.3.4.21 | RTMO04408 | -
ATP:nicotinamide-nucleotide adenylyltransferase | ATP + Nicotinate ribonucleotide ⇌ Deamino-NAD+ + Pyrophosphate | cytosol | 2.7.7.18 | RTMO04916 | -
deamido-NAD+:ammonia ligase (AMP-forming) | ATP + Deamino-NAD+ + Ammonium → AMP + H+ + NAD+ + Pyrophosphate | cytosol | 6.3.5.1, 6.3.1.5 | RTMO02382 | -
Deamido-NAD+:L-glutamine amido-ligase (AMP-forming) | ATP + Deamino-NAD+ + L-Glutamine + H2O → AMP + L-Glutamate + H+ + NAD+ + Pyrophosphate | cytosol | 6.3.5.1 | RTMO02382 | -
Deamino-NAD+ nucleotidohydrolase | Deamino-NAD+ + H2O → AMP + H+ + Nicotinate ribonucleotide | cytosol | 3.6.1.9, 3.6.1.22 | RTMO03749 | -
nicotinate D-ribonucleotide phosphohydrolase | H2O + Nicotinate ribonucleotide → H+ + Nicotinate + Orthophosphate | cytosol | 3.1.3.5, 3.1.3.- | RTMO02081 or RTMO03070 | -
Nicotinate D-ribonucleoside:orthophosphate ribosyltransferase | Nicotinate + Orthophosphate ⇌ Nicotinate + Ribose 1-phosphate | cytosol | 2.4.2.1 | RTMO00732 or RTMO01098 | -
Adenosine:phosphate alpha-D-ribosyltransferase | Adenosine + H+ + Orthophosphate ⇌ Adenine + Ribose 1-phosphate | cytosol | 2.4.2.1 | RTMO00732 or RTMO01098 | -
Deoxyadenosine:orthophosphate ribosyltransferase | Deoxyadenosine + H+ + Orthophosphate ⇌ 2-Deoxy-D-ribose + Adenine | cytosol | 2.4.2.1 | RTMO00732 or RTMO01098 | -
Deoxyguanosine:orthophosphate ribosyltransferase | Deoxyguanosine + H+ + Orthophosphate ⇌ 2-Deoxy-D-ribose + Guanine | cytosol | 2.4.2.1, 2.4.2.4 | RTMO00732 or RTMO01098 | -
Deoxyinosine:orthophosphate ribosyltransferase | Deoxyinosine + H+ + Orthophosphate ⇌ 2-Deoxy-D-ribose + Hypoxanthine | cytosol | 2.4.2.1, 2.4.2.4 | RTMO00732 or RTMO01098 | -
Xanthosine:orthophosphate ribosyltransferase | H+ + Orthophosphate + Xanthosine ⇌ Ribose 1-phosphate + Xanthine | cytosol | 2.4.2.1, 2.4.2.- | RTMO00732 or RTMO05095 or RTMO01098 | -
ATP:NAD+ 2-phosphotransferase | ATP + NAD+ → ADP + NADP+ | cytosol | 2.7.1.23 | RTMO02237 or RTMO03852 | -
adenosine 5-monophosphate phosphohydrolase | AMP + H2O → Adenosine + Orthophosphate | cytosol | 3.1.3.5 | RTMO02081 or RTMO03070 | -
L-aspartate:oxygen oxidoreductase | L-Aspartate + Oxygen → H2O2 + H+ + Iminoaspartate | cytosol | 1.4.3.16 | RTMO03769 | -
glycerone phosphate:iminosuccinate alkyltransferase (cyclizing) | Glyceronephosphate + Iminoaspartate → 2 H2O + H+ + Orthophosphate + Pyridine-2,3-dicarboxylate | cytosol | 2.5.1.72 | RTMO02379 | -
Nicotinate-nucleotide:pyrophosphate phosphoribosyltransferase (carboxylating) | H+ + 5-Phospho-alpha-D-ribose 1-diphosphate + Pyridine-2,3-dicarboxylate → CO2 + Nicotinate ribonucleotide + Pyrophosphate | cytosol | 2.4.2.19 | RTMO02378 | -
cytidine-5-monophosphate phosphohydrolase | CMP + H2O → Cytidine + H+ + Orthophosphate | cytosol | 3.1.3.5, 3.1.3.91 | RTMO03070 or RTMO02081 | -
succinate-semialdehyde:NAD+ oxidoreductase | H2O + NAD+ + Succinate semialdehyde → 2 H+ + NADH + Succinate | cytosol | 1.2.1.16, 1.2.1.24 | RTMO01756 or RTMO01696 or RTMO00273 | -
succinate-semialdehyde:NADP+ oxidoreductase | H2O + NADP+ + Succinate semialdehyde → 2 H+ + NADPH + Succinate | cytosol | 1.2.1.16, 1.2.1.79 | RTMO01756 or RTMO01696 or RTMO00273 | -
uridine 5-monophosphate phosphohydrolase | H2O + UMP → H+ + Orthophosphate + Uridine | cytosol | 3.1.3.5 | RTMO03070 or RTMO02081 | -
inosine 5-monophosphate phosphohydrolase | H2O + IMP → H+ + Inosine + Orthophosphate | cytosol | 3.1.3.5, 3.1.3.99 | RTMO02081 or RTMO03070 | -
guanosine 5-monophosphate phosphohydrolase | GMP + H2O → Guanosine + H+ + Orthophosphate | cytosol | 3.1.3.5 | RTMO03070 or RTMO02081 | -
2-deoxycytidine 5-monophosphate phosphohydrolase | dCMP + H2O → Deoxycytidine + H+ + Orthophosphate | cytosol | 3.1.3.5, 3.1.3.89 | RTMO03070 or RTMO02081 | -
2-deoxyguanosine 5-monophosphate phosphohydrolase | dGMP + H2O → Deoxyguanosine + H+ + Orthophosphate | cytosol | 3.1.3.5, 3.1.3.89 | RTMO02081 or RTMO03070 | -
2-deoxyadenosine 5-monophosphate phosphohydrolase | dAMP + H2O → Deoxyadenosine + H+ + Orthophosphate | cytosol | 3.1.3.5, 3.1.3.89 | RTMO03070 or RTMO02081 | -
2-deoxyuridine 5-monophosphate phosphohydrolase | dUMP + H2O → Deoxyuridine + H+ + Orthophosphate | cytosol | 3.1.3.5, 3.1.3.89 | RTMO03070 or RTMO02081 | -
xanthosine 5-phosphate phosphohydrolase | H2O + Xanthosine → H+ + Orthophosphate + Xanthosine | cytosol | 3.1.3.5 | RTMO03070 or RTMO02081 | -
NAD nucleosidase | H2O + NAD+ → ADP-ribose + H+ + Niacinamide | cytosol | 3.5.1.-, 3.2.2.5, 3.2.2.6 | RTMO06082 | -
NAD kinase GTP | GTP + NAD+ → GDP + NADP+ | cytosol | 2.7.1.23 | RTMO02237 or RTMO03852 | -
NAD kinase dATP | dATP + NAD+ → dADP + NADP+ | cytosol | 2.7.1.23 | RTMO02237 or RTMO03852 | -
NAD kinase dGTP | dGTP + NAD+ → dGDP + NADP+ | cytosol | 2.7.1.23 | RTMO02237 or RTMO03852 | -
NAD kinase dCTP | dCTP + NAD+ → dCDP + NADP+ | cytosol | 2.7.1.23 | RTMO02237 or RTMO03852 | -
NAD kinase dTTP | dTTP + NAD+ → dTDP + NADP+ | cytosol | 2.7.1.23 | RTMO02237 or RTMO03852 | -
L-aspartate:succinate oxidoreductase | L-Aspartate + Fumarate → H+ + Iminoaspartate + Succinate | cytosol | 1.4.3.16 | RTMO06195 | -

Genes: RTMO03749, RTMO02237, RTMO03852, RTMO04916, RTMO02081, RTMO03070, RTMO02382, RTMO03769, RTMO01756, RTMO01696, RTMO00273, RTMO04409, RTMO00732, RTMO01098, RTMO04408, RTMO05095, RTMO02378, RTMO02379, RTMO06082, RTMO06195